Diaphorobacter-nitroreducens (paromita98/RECONSTRUCTION-OF-GENOME-SCALE-METABOLIC-MODEL): pyruvate fermentation to hexanol (engineered)
Organism: Diaphorobacter nitroreducens
37 reactions and 17 genes.

1. (S)-3-Hydroxybutanoyl-CoA:NAD+ oxidoreductase, EC 1.1.1.35
   NAD + (S)-3-Hydroxybutyryl-CoA ⇌ H+ + NADH + Acetoacetyl-CoA  (cytosol)
   Genes: NZ_CP016278_1_3775333_3777411 or NZ_CP016278_1_683472_685577

2. Acetyl-CoA:acetyl-CoA C-acetyltransferase, EC 2.3.1.9
   2 Acetyl-CoA ⇌ CoA + Acetoacetyl-CoA  (cytosol)
   Genes: NZ_CP016278_1_1199726_1200907 or NZ_CP016278_1_1257000_1255831 or NZ_CP016278_1_2636002_2634809 or NZ_CP016278_1_3091537_3090332 or NZ_CP016278_1_3112547_3111384 or NZ_CP016278_1_3206280_3207449 or NZ_CP016278_1_3730617_3731780 or NZ_CP016278_1_3777578_3778768 or NZ_CP016278_1_3934413_3935609 or NZ_CP016278_1_685629_686795 or NZ_CP016278_1_824498_825670

3. (S)-3-Hydroxybutanoyl-CoA hydro-lyase, EC 4.2.1.150
   (S)-3-Hydroxybutyryl-CoA ⇌ H2O + Crotonyl-CoA  (cytosol)

4. (3R)-3-Hydroxybutanoyl-CoA hydro-lyase, EC 4.2.1.150
   (R)-3-Hydroxybutanoyl-CoA ⇌ H2O + Crotonyl-CoA  (cytosol)

5. rxn03874, EC 4.2.1.150
   H2O + H+ + Crotonyl-CoA ⇌ 3-Hydroxybutanoyl-CoA  (cytosol)

6. (S)-3-Hydroxydodecanoyl-CoA hydro-lyase, EC 4.2.1.17
   (S)-3-Hydroxydodecanoyl-CoA ⇌ H2O + (2E)-Dodecenoyl-CoA  (cytosol)
   Genes: NZ_CP016278_1_3775399_3777378 or NZ_CP016278_1_683529_685577

7. (S)-3-Hydroxyhexadecanoyl-CoA:NAD+ oxidoreductase, EC 1.1.1.35
   NAD + (S)-3-Hydroxyhexadecanoyl-CoA ⇌ H+ + NADH + 3-Oxopalmitoyl-CoA  (cytosol)
   Genes: NZ_CP016278_1_3775333_3777411 or NZ_CP016278_1_683472_685577

8. (S)-3-Hydroxyhexadecanoyl-CoA hydro-lyase, EC 4.2.1.17
   (S)-3-Hydroxyhexadecanoyl-CoA ⇌ H2O + (2E)-Hexadecenoyl-CoA  (cytosol)
   Genes: NZ_CP016278_1_3775399_3777378 or NZ_CP016278_1_683529_685577

9. (S)-3-Hydroxydodecanoyl-CoA:NAD+ oxidoreductase, EC 1.1.1.35
   NAD + (S)-3-Hydroxydodecanoyl-CoA ⇌ H+ + NADH + 3-Oxododecanoyl-CoA  (cytosol)
   Genes: NZ_CP016278_1_3775333_3777411 or NZ_CP016278_1_683472_685577

10. (S)-Hydroxydecanoyl-CoA:NAD+ oxidoreductase, EC 1.1.1.35
   NAD + (S)-Hydroxydecanoyl-CoA ⇌ H+ + NADH + 3-Oxodecanoyl-CoA  (cytosol)
   Genes: NZ_CP016278_1_3775333_3777411 or NZ_CP016278_1_683472_685577

11. (S)-Hydroxydecanoyl-CoA hydro-lyase, EC 4.2.1.17
   (S)-Hydroxydecanoyl-CoA ⇌ H2O + (2E)-Decenoyl-CoA  (cytosol)
   Genes: NZ_CP016278_1_3775399_3777378 or NZ_CP016278_1_683529_685577

12. (S)-Hydroxyoctanoyl-CoA:NAD+ oxidoreductase, EC 1.1.1.35
   NAD + (S)-Hydroxyoctanoyl-CoA ⇌ H+ + NADH + 3-Oxooctanoyl-CoA  (cytosol)
   Genes: NZ_CP016278_1_3775333_3777411 or NZ_CP016278_1_683472_685577

13. (S)-Hydroxyoctanoyl-CoA hydro-lyase, EC 4.2.1.17
   (S)-Hydroxyoctanoyl-CoA ⇌ H2O + (2E)-Octenoyl-CoA  (cytosol)
   Genes: NZ_CP016278_1_3775399_3777378 or NZ_CP016278_1_683529_685577

14. (S)-Hydroxyhexanoyl-CoA:NAD+ oxidoreductase, EC 1.1.1.35
   NAD + (S)-Hydroxyhexanoyl-CoA ⇌ H+ + NADH + 3-Oxohexanoyl-CoA  (cytosol)
   Genes: NZ_CP016278_1_3775333_3777411 or NZ_CP016278_1_683472_685577

15. butanoyl-CoA:acetyl-CoA C-butanoyltransferase, EC 2.3.1.9, 2.3.1.16
   Acetyl-CoA + Butyryl-CoA ⇌ CoA + 3-Oxohexanoyl-CoA  (cytosol)
   Genes: NZ_CP016278_1_1199735_1200904 or NZ_CP016278_1_824498_825670

16. (S)-Hydroxyhexanoyl-CoA hydro-lyase, EC 4.2.1.17
   (S)-Hydroxyhexanoyl-CoA ⇌ H2O + (2E)-Hexenoyl-CoA  (cytosol)
   Genes: NZ_CP016278_1_3775399_3777378 or NZ_CP016278_1_683529_685577

17. 3alpha,7alpha,24-trihydroxy-5beta-cholestanoyl-CoA:NAD+ oxidoreductase, EC 1.1.1.35
   NAD + 3alpha,7alpha,24-Trihydroxy-5beta-cholestanoyl-CoA ⇌ H+ + NADH + 3alpha,7alpha-Dihydroxy-5beta-24-oxocholestanoyl-CoA  (cytosol)
   Genes: NZ_CP016278_1_3775333_3777411 or NZ_CP016278_1_683472_685577

18. 3alpha,7alpha,12alpha,24-tetrahydroxy-5beta-cholestanoyl-CoA:NAD+ oxidoreductase, EC 1.1.1.35
   NAD + 3alpha,7alpha,12alpha,24-Tetrahydroxy-5beta-cholestanoyl-CoA ⇌ H+ + NADH + 3alpha,7alpha,12alpha-Trihydroxy-5beta-24-oxocholestanoyl-CoA  (cytosol)
   Genes: NZ_CP016278_1_3775333_3777411 or NZ_CP016278_1_683472_685577

19. 3alpha,7alpha,12alpha,24-tetrahydroxy-5beta-cholestanoyl-CoA:NAD+ oxidoreductase, EC 1.1.1.35
   NAD + (24R,25R)-3alpha,7alpha,12alpha,24-Tetrahydroxy-5beta-cholestan-26- oyl-CoA ⇌ H+ + NADH + 3alpha,7alpha,12alpha-Trihydroxy-5beta-24-oxocholestanoyl-CoA  (cytosol)
   Genes: NZ_CP016278_1_3775333_3777411 or NZ_CP016278_1_683472_685577

20. (3S)-3-Hydroxyacyl-CoA:NAD+ oxidoreductase, EC 1.1.1.35
   NAD + (Hydroxymethylphenyl)succinyl-CoA ⇌ H+ + NADH + Benzoylsuccinyl-CoA  (cytosol)
   Genes: NZ_CP016278_1_3775333_3777411 or NZ_CP016278_1_683472_685577

21. (S)-3-hydroxyacyl-CoA:NAD+ oxidoreductase, EC 1.1.1.35
   H+ + NADH + 3-Oxoadipyl-CoA → NAD + (3S)-3-Hydroxyadipyl-CoA  (cytosol)
   Genes: NZ_CP016278_1_3775333_3777411 or NZ_CP016278_1_683472_685577

22. (3S)-3-Hydroxyacyl-CoA:NAD+ oxidoreductase, EC 1.1.1.35
   NAD + (S)-3-Hydroxyacyl-CoA ⇌ H+ + NADH + 3-Oxoacyl-CoA  (cytosol)
   Genes: NZ_CP016278_1_3775333_3777411 or NZ_CP016278_1_683472_685577

23. (3S)-3-Hydroxyacyl-CoA hydro-lyase, EC 4.2.1.17
   (S)-3-Hydroxyacyl-CoA ⇌ H2O + trans-2-Enoyl-CoA  (cytosol)
   Genes: NZ_CP016278_1_3775399_3777378 or NZ_CP016278_1_683529_685577

24. (S)-3-Hydroxytetradecanoyl-CoA:NAD+ oxidoreductase, EC 1.1.1.35
   H+ + NADH + 3-Oxotetradecanoyl-CoA → NAD + (S)-3-Hydroxytetradecanoyl-CoA  (cytosol)
   Genes: NZ_CP016278_1_3775333_3777411 or NZ_CP016278_1_683472_685577

25. (S)-3-Hydroxytetradecanoyl-CoA hydro-lyase, EC 4.2.1.17
   (S)-3-Hydroxytetradecanoyl-CoA ⇌ H2O + (2E)-Tetradecenoyl-CoA  (cytosol)
   Genes: NZ_CP016278_1_3775399_3777378 or NZ_CP016278_1_683529_685577

26. rxn07679, EC 4.2.1.17
   3-Hydroxy-OPC8-CoA ⇌ H2O + trans-2-Enoyl-OPC8-CoA  (cytosol)
   Genes: NZ_CP016278_1_3775399_3777378 or NZ_CP016278_1_683529_685577

27. rxn07680, EC 1.1.1.35
   NAD + 3-Hydroxy-OPC8-CoA ⇌ H+ + NADH + 3-Oxo-OPC8-CoA  (cytosol)
   Genes: NZ_CP016278_1_3775333_3777411 or NZ_CP016278_1_683472_685577

28. rxn07683, EC 4.2.1.17
   3-Hydroxy-OPC6-CoA ⇌ H2O + trans-2-Enoyl-OPC6-CoA  (cytosol)
   Genes: NZ_CP016278_1_3775399_3777378 or NZ_CP016278_1_683529_685577

29. rxn07684, EC 1.1.1.35
   NAD + 3-Hydroxy-OPC6-CoA ⇌ H+ + NADH + 3-Oxo-OPC6-CoA  (cytosol)
   Genes: NZ_CP016278_1_3775333_3777411 or NZ_CP016278_1_683472_685577

30. rxn07687, EC 4.2.1.17
   3-Hydroxy-OPC4-CoA ⇌ H2O + trans-2-Enoyl-OPC4-CoA  (cytosol)
   Genes: NZ_CP016278_1_3775399_3777378 or NZ_CP016278_1_683529_685577

31. rxn07688, EC 1.1.1.35
   NAD + 3-Hydroxy-OPC4-CoA ⇌ H+ + NADH + 3-Oxo-OPC4-CoA  (cytosol)
   Genes: NZ_CP016278_1_3775333_3777411 or NZ_CP016278_1_683472_685577

32. 3-hydroxy-5-methylhex-4-enoyl-CoA:NAD+ oxidoreductase, EC 1.1.1.35
   NAD + 3-Hydroxy-5-methylhex-4-enoyl-CoA ⇌ H+ + NADH + 5-Methyl-3-oxo-4-hexenoyl-CoA  (cytosol)
   Genes: NZ_CP016278_1_3775333_3777411 or NZ_CP016278_1_683472_685577

33. 3-hydroxyacyl-CoA dehydrogenase (3-oxooctadecanoyl-CoA), EC 1.1.1.35
   NAD + (S)-3-Hydroxyoctadecanoyl-CoA → H+ + NADH + 3-Oxostearoyl-CoA  (cytosol)
   Genes: NZ_CP016278_1_3775333_3777411 or NZ_CP016278_1_683472_685577

34. 3-Hydroxy-2-methylpropanoate:NAD+ oxidoreductase, EC 1.1.1.35
   NAD + (2R)-3-hydroxy-2-methylpropanoate ⇌ H+ + NADH + (2S)-2-methyl-3-oxopropanoate  (cytosol)
   Genes: NZ_CP016278_1_3775333_3777411 or NZ_CP016278_1_683472_685577 or NZ_CP016278_1_1116333_1117208

35. pyruvate ferredoxin oxidoreductase, EC 1.2.7.1, 1.2.7.2
   H+ + CO2 + Acetyl-CoA + 2 Reducedferredoxin ⇌ Pyruvate + CoA + 2 Oxidizedferredoxin  (cytosol)

36. PDH2, EC 1.2.7.1, 1.2.7.2
   2 H+ + Pyruvate + CoA + FMN → CO2 + Acetyl-CoA + FMNH2  (cytosol)

37. 2-oxobutanoate:ferredoxin 2-oxidoreductase (CoA-propionylating), EC 1.2.7.1, 1.2.7.2
   CoA + 2-Oxobutyrate + 2 Oxidizedferredoxin → H+ + CO2 + Propionyl-CoA + 2 Reducedferredoxin  (cytosol)

Genes: NZ_CP016278_1_1199726_1200907, NZ_CP016278_1_1257000_1255831, NZ_CP016278_1_2636002_2634809, NZ_CP016278_1_3091537_3090332, NZ_CP016278_1_3112547_3111384, NZ_CP016278_1_3206280_3207449, NZ_CP016278_1_3730617_3731780, NZ_CP016278_1_3777578_3778768, NZ_CP016278_1_3934413_3935609, NZ_CP016278_1_685629_686795, NZ_CP016278_1_824498_825670, NZ_CP016278_1_1199735_1200904, NZ_CP016278_1_3775333_3777411, NZ_CP016278_1_683472_685577, NZ_CP016278_1_3775399_3777378, NZ_CP016278_1_683529_685577, NZ_CP016278_1_1116333_1117208